Purine catabolism in Enterococcus faecalis F1
Subsystem of AGORA2 Enterococcus faecalis F1, a genome-scale metabolic model of Enterococcus faecalis F1, version 2.01. It holds 10 reactions and 10 genes.

1. 5aizc decarboxylase, EC 4.1.1.21
   5-amino-1-(5-phospho-D-ribosyl)imidazole-4-carboxylate + H+ => 5-amino-1-(5-phospho-D-ribosyl)imidazole + CO2  (cytosol)
   Genes: ((WO1_RS14200 or WO1_RS12600) and WO1_RS12605) or (WO1_RS14200 or WO1_RS12600) or WO1_RS12605

2. Adenosine Deaminase, EC 3.5.4.4
   Adenosine + H2O + H+ => Inosine + Ammonium  (cytosol)
   Genes: WO1_RS04405

3. Purine-Nucleoside Phosphorylase (Inosine), EC 2.4.2.1, 2.4.2.15
   Inosine + phosphate <=> Hypoxanthine + alpha-D-Ribose 1-phosphate  (cytosol)
   Genes: WO1_RS04460 or WO1_RS04465

4. Purine-Nucleoside Phosphorylase (Deoxyinosine), EC 2.4.2.1, 2.4.2.4
   Deoxyinosine + phosphate <=> 2-Deoxy-D-ribose 1-phosphate + Hypoxanthine  (cytosol)
   Genes: WO1_RS04465 or WO1_RS04460

5. Purine-Nucleoside Phosphorylase (Deoxyadenosine), EC 2.4.2.1
   2-deoxyadenosine + phosphate <=> 2-Deoxy-D-ribose 1-phosphate + Adenine  (cytosol)
   Genes: WO1_RS04465 or WO1_RS04460

6. Purine-Nucleoside Phosphorylase (Deoxyguanosine), EC 2.4.2.1, 2.4.2.4
   Deoxyguanosine + phosphate <=> 2-Deoxy-D-ribose 1-phosphate + Guanine  (cytosol)
   Genes: WO1_RS04460 or WO1_RS04465

7. Purine-Nucleoside Phosphorylase (Guanosine), EC 2.4.2.1, 2.4.2.15
   Guanosine + phosphate <=> Guanine + alpha-D-Ribose 1-phosphate  (cytosol)
   Genes: WO1_RS04460 or WO1_RS04465

8. allantoinase, EC 3.5.2.5
   Allantoin + H2O => allantoate + H+  (cytosol)
   Genes: WO1_RS17205

9. 5-Nucleotidase (IMP), EC 3.1.3.5, 3.1.3.99
   H2O + IMP => Inosine + phosphate  (cytosol)
   Genes: WO1_RS04110

10. xanthine phosphoribosyltransferase, EC 2.4.2.22, 2.4.2.8
   5-Phospho-alpha-D-ribose 1-diphosphate + Xanthine => Diphosphate + Xanthosine 5-phosphate  (cytosol)
   Genes: WO1_RS04820 or WO1_RS14215